Ascorbate and aldarate metabolism in Lacticaseibacillus paracasei subsp. paracasei Lpp49
Subsystem of Lactobacillus paracasei subsp. paracasei Lpp49 (Tjmoutinho/Lactobacillus), a genome-scale metabolic model of Lacticaseibacillus paracasei subsp. paracasei Lpp49. It holds 3 reactions and 4 genes.
The model file names no subsystems; reactions are grouped by the subsystem or pathway that their identifiers have in BiGG, VMH, KEGG or MetaCyc, so a group may be only a fragment of its pathway.

1. galactarate hydro-lyase (5-dehydro-4-deoxy-D-glucarate-forming), EC 4.2.1.42
   D-Mucic acid => H2O + 5-Dehydro-4-deoxy-D-glucarate  (cytosol)
   Genes: 1256213_._3_._peg_._1933 or 1256213_._3_._peg_._2876

2. L-ascorbate 6-phosphate lactonase, EC 3.1.1.-
   H2O + L-Ascorbate 6-phosphate => 3-keto-L-gulonate-6-phosphate  (cytosol)
   Genes: 1256213_._3_._peg_._1313

3. rxn07493, EC 2.7.7.-, 2.7.7.69
   Phosphate + H+ + GDP-L-galactose <=> GDP + L-Galactose 1-phosphate  (cytosol)
   Genes: 1256213_._3_._peg_._1632

Genes: 1256213_._3_._peg_._1933, 1256213_._3_._peg_._2876, 1256213_._3_._peg_._1313, 1256213_._3_._peg_._1632